# De Novo Triacylglycerol Biosynthesis TG(15:0/22:1(13Z)/18:1(9Z)) (SMP0151573)

Organism: Bos taurus
Category: Metabolite Pathway / Metabolic
Propagated by homology from SMP0017261

## Reactions among these elements
1. Dihydroxyacetone phosphate + NADH => Glycerol 3-phosphate + NAD; catalyst: Glycerol-3-phosphate dehydrogenase [NAD(+)], cytoplasmic (GPD1)
2. Pentadecanoyl-CoA + Glycerol 3-phosphate => Coenzyme A + LysoPA(15:0/0:0); catalyst: Glycerol-3-phosphate acyltransferase (GNPAT), glycerol-3-phosphate acyltransferase
3. LysoPA(15:0/0:0) + Erucoyl-CoA => Coenzyme A + PA(15:0/22:1(13Z)); catalyst: 1-Acyl-sn-glycerol-3-phosphate acyltransferase (AGPAT1)
4. PA(15:0/22:1(13Z)) + Water => DG(15:0/22:1(13Z)/0:0) + Phosphate; catalyst: Phosphatidate phosphatase
5. DG(15:0/22:1(13Z)/0:0) + Oleoyl-CoA => TG(15:0/22:1(13Z)/18:1(9Z)) + Coenzyme A; catalyst: Diacylglycerol O-acyltransferase

## Proteins
Glycerol-3-phosphate dehydrogenase [NAD(+)], cytoplasmic (GPD1, Q5EA88)

## Metabolites
Coenzyme A; DG(15:0/22:1(13Z)/0:0); Dihydroxyacetone phosphate; Erucoyl-CoA; Glycerol 3-phosphate; Hydrogen Ion; LysoPA(15:0/0:0); NAD; NADH; Oleoyl-CoA; PA(15:0/22:1(13Z)); Pentadecanoyl-CoA; Phosphate; TG(15:0/22:1(13Z)/18:1(9Z)); Water

## Description
A triglyceride (TG, triacylglycerol, TAG, or triacylglyceride) is an ester derived from glycerol and three fatty acids. Triglycerides are the main constituents of body fat in humans and other animals, as well as vegetable fat. They are also present in the blood to enable the bidirectional transference of adipose fat and blood glucose from the liver, and are a major component of human skin oils. (Wikipedia) De novo biosynthesis of triglycerides is also known as the phosphatidic acid pathway, and it is mainly associated with the liver and adipose tissue. All membrane-localized enzymes are coloured dark green in the image. First, dihydroxyacetone phosphate (or glycerone phosphate) from glycolysis is used by the cytosolic enzyme glycerol-3-phosphate dehydrogenase [NAD(+)] to synthesize sn-glycerol 3-phosphate. Second, the mitochondrial outer membrane enzyme glycerol-3-phosphate acyltransferase esterifies an acyl-group to the sn-1 position of sn-glycerol 3-phosphate to form 1-acyl-sn-glycerol 3-phosphate (lysophosphatidic acid or LPA). The next three steps are localized to the endoplasmic reticulum membrane. The enzyme 1-acyl-sn-glycerol-3-phosphate acyltransferase converts LPA into phosphatidic acid (1,2-diacyl-sn-glycerol 3-phosphate) by esterifying an acyl-group to the sn-2 position of the glycerol backbone. Next, magnesium-dependent phosphatidate phosphatase catalyzes the conversion of phosphatidic acid into diacylglycerol. Last, the enzyme diacylglycerol O-acyltransferase synthesizes triacylglycerol from diacylglycerol and a fatty acyl-CoA.

## References
PMID 16305752, PMID 16276094, PMID 11860120, PMID 19393038, PMID 11827942, PMID 12077321